L-ornithine biosynthesis II in an organism or community that the file does not name
Subsystem of L_lactis_NZ9000 (DriesClose/Validation-PaRMMoSaHN), a genome-scale metabolic model of an organism or community that the file does not name. It holds 3 reactions and 2 genes.

1. ATP:L-glutamate 5-phosphotransferase, EC 2.7.2.11
   ATP + L-Glutamate <-> ADP + L-Glutamyl 5-phosphate  (cytosol)
   Genes: KDHFCO_04635

2. L-glutamate-5-semialdehyde:NADP+ 5-oxidoreductase (phosphorylating), EC 1.2.1.41
   H+ + NADPH + L-Glutamyl 5-phosphate -> Phosphate + NADP + L-Glutamate5-semialdehyde  (cytosol)
   Genes: KDHFCO_04640

3. (S)-4-Amino-5-oxopentanoate:NADP+ 5-oxidoreductase, EC 1.2.1.41
   NADPH + L-Glutamyl 1-phosphate -> Phosphate + NADP + L-Glutamate1-semialdehyde  (cytosol)
   Genes: KDHFCO_04640